Non-homologous end-joining - Actinoplanes sp. OR16
KEGG pathway acte03450
Organism: Actinoplanes sp. OR16 (Prokaryotes > Bacteria > Actinomycetota > Actinoplanes)
The steps and any description are KEGG's general ones. This genome's genes are matched to them by orthology.
Only part of this genome's gene assignments is listed here.
Class: Genetic Information Processing > Replication and repair

Nonhomologous end joining (NHEJ) eliminates DNA double-strand breaks (DSBs) by direct ligation. NHEJ involves binding of the KU heterodimer to double-stranded DNA ends, recruitment of DNA-PKcs (MRX complex in yeast), processing of ends, and recruitment of the DNA ligase IV (LIG4)-XRCC4 complex, which brings about ligation. A recent study shows that bacteria accomplish NHEJ using just two proteins (Ku and DNA ligase), whereas eukaryotes require many factors. NHEJ repairs DSBs at all stages of the cell cycle, bringing about the ligation of two DNA DSBs without the need for sequence homology, and so is error-prone.

Genes:
ku (ACTI_24330): DNA end-binding protein Ku [K10979]
